One subsystem of AGORA2 Enterococcus faecalis B2864, a genome-scale metabolic model of Enterococcus faecalis B2864, version 2.01: 18 reactions and 2 genes.

reaction | equation | compartment | EC | gene rule | PMID
Hydrolysis of L-alanyl-L-aspartate | L-alanyl-L-aspartate + H2O <-> L-alanine + L-aspartate | cytosol | 3.4.11.23 | SOQ_RS15430 or SOQ_RS09470 | -
Hydrolysis of L-alanyl-L-glutamine | L-alanyl-L-glutamine + H2O <-> L-alanine + L-glutamine | cytosol | 3.4.11.23 | SOQ_RS15430 or SOQ_RS09470 | -
Hydrolysis of L-alanyl-L-glutamate | L-alanyl-L-glutamate + H2O <-> L-alanine + L-glutamate | cytosol | 3.4.11.23 | SOQ_RS15430 or SOQ_RS09470 | -
Hydrolysis of L-alanylglycine | L-alanylglycine + H2O <-> L-alanine + Glycine | cytosol | 3.4.11.23 | SOQ_RS15430 or SOQ_RS09470 | -
Hydrolysis of L-alanyl-L-histidine | L-alanyl-L-histidine + H2O <-> L-alanine + L-histidine | cytosol | 3.4.11.23 | SOQ_RS15430 or SOQ_RS09470 | -
Hydrolysis of L-alanyl-L-leucine | L-alanyl-L-leucine + H2O <-> L-alanine + L-leucine | cytosol | 3.4.11.23 | SOQ_RS15430 or SOQ_RS09470 | -
Hydrolysis of L-alanyl-L-threonine | L-alanyl-L-threonine + H2O <-> L-alanine + L-threonine | cytosol | 3.4.11.23 | SOQ_RS15430 or SOQ_RS09470 | -
Hydrolysis of L-methionyl-L-alanine | H2O + L-methionyl-L-alanine <-> L-alanine + L-methionine | cytosol | 3.4.11.23 | SOQ_RS15430 or SOQ_RS09470 | -
Hydrolysis of Glycyl-L-methionine | Glycyl-L-methionine + H2O <-> Glycine + L-methionine | cytosol | 3.4.11.23 | SOQ_RS15430 or SOQ_RS09470 | -
Hydrolysis of Glycyl-L-asparagine | Glycyl-L-asparagine + H2O <-> L-asparagine + Glycine | cytosol | 3.4.11.23 | SOQ_RS15430 or SOQ_RS09470 | -
Hydrolysis of Glycyl-L-aspartate | Glycyl-L-aspartate + H2O <-> L-aspartate + Glycine | cytosol | 3.4.11.23 | SOQ_RS15430 or SOQ_RS09470 | -
Hydrolysis of Glycyl-L-glutamine | Glycyl-L-glutamine + H2O <-> L-glutamine + Glycine | cytosol | 3.4.11.23 | SOQ_RS15430 or SOQ_RS09470 | -
Hydrolysis of Glycyl-L-glutamate | Glycyl-L-glutamate + H2O <-> L-glutamate + Glycine | cytosol | 3.4.11.23 | SOQ_RS15430 or SOQ_RS09470 | -
Hydrolysis of Glycylleucine | Glycylleucine + H2O <-> Glycine + L-leucine | cytosol | 3.4.11.2 | SOQ_RS15430 or SOQ_RS09470 | -
Hydrolysis of Glycylphenylalanine | Glycylphenylalanine + H2O <-> Glycine + L-phenylalanine | cytosol | 3.4.11.2 | SOQ_RS15430 or SOQ_RS09470 | -
Hydrolysis of Prolylglycine | Glycylproline + H2O <-> Glycine + L-proline | cytosol | 3.4.13.18 | SOQ_RS15430 or SOQ_RS09470 | -
Hydrolysis of Glycyl-L-tyrosine | Glycyl-L-tyrosine + H2O <-> Glycine + L-tyrosine | cytosol | 3.4.11.23 | SOQ_RS15430 or SOQ_RS09470 | -
Gly-Cys aminopeptidase | Gly-Cys + H2O -> L-cysteine + Glycine | cytosol | - | SOQ_RS15430 or SOQ_RS09470 | -

Genes: SOQ_RS15430, SOQ_RS09470

Subsystem: Peptide metabolism